# Biotin metabolism - Buchnera aphidicola LL01 (Acyrthosiphon pisum)
KEGG pathway bua00780
Organism: Buchnera aphidicola LL01 (Acyrthosiphon pisum) (Prokaryotes > Bacteria > Enterobacteria > Buchnera)
Derived from the reference map by orthology, which does not show that the pathway is active here.
Class: Metabolism > Metabolism of cofactors and vitamins

Biotin (vitamin H or vitamin B7) is the essential cofactor of biotin-dependent carboxylases, such as pyruvate carboxylase and acetyl-CoA carboxylase. Mammals cannot synthesize biotin, while in bacteria, fungi, and plants it is synthesized from pimelate thioester through different pathways. In E. coli and many organisms, pimelate thioester is derived from malonyl-ACP. The pathway starts with the methylation to malonyl-ACP methyl ester, followed by the fatty acid chain elongation cycle to form pimeloyl-ACP methyl ester, which is then demethylated to form pimeloyl-ACP. Pimeloyl-ACP is converted to biotin through the final four steps in the biotin bicyclic ring assembly, which are conserved among biotin-producing organisms. In B. subtilis, biotin is derived from pimeloyl-ACP formed by oxidative cleavage of long-chain acyl-ACPs. Some bacteria synthesize biotin from pimeloyl-CoA derived from pimelate. Biotin is covalently attached to biotin-dependent carboxylase by biotin protein ligase, also known as holocarboxylase synthase in mammals, to form an active holocarboxylase. After degradation of the biotinylated carboxylase into biocytin, it is further degraded by biotinidase to release free biotin, which is recycled in holocarboxylase synthesis. Biotin is catabolized by beta-oxidation of the valeric acid side chain or oxidation of sulfur in the heterocyclic ring.

Pimeloyl-ACP biosynthesis, BioC-BioH pathway, malonyl-ACP => pimeloyl-ACP (module M00572, partly present):
1) Malonyl-[acyl-carrier protein] => Malonyl-[acp] methyl ester. Reaction R09543. No gene is listed for this step.
2) Malonyl-[acp] methyl ester => 3-Ketoglutaryl-[acp] methyl ester. Malonyl-[acp] methyl ester + Malonyl-[acyl-carrier protein] <=> 3-Ketoglutaryl-[acp] methyl ester + CO2 + Acyl-carrier protein (R10115, EC 2.3.1.41). Catalysed by 3-oxoacyl-[acyl-carrier-protein] synthase I: CWO_00435.
3) 3-Ketoglutaryl-[acp] methyl ester => 3-Hydroxyglutaryl-[acp] methyl ester. 3-Ketoglutaryl-[acp] methyl ester + NADPH + H+ <=> 3-Hydroxyglutaryl-[acp] methyl ester + NADP+ (R10116, EC 1.1.1.100). Catalysed by 3-oxoacyl-[acyl-carrier protein] reductase: CWO_01850.
4) 3-Hydroxyglutaryl-[acp] methyl ester => Enoylglutaryl-[acp] methyl ester. 3-Hydroxyglutaryl-[acp] methyl ester <=> Enoylglutaryl-[acp] methyl ester + H2O (R10117, EC 4.2.1.59). Catalysed by 3-hydroxyacyl-[acyl-carrier-protein] dehydratase: fabZ (CWO_01245).
5) Enoylglutaryl-[acp] methyl ester => Glutaryl-[acp] methyl ester. Enoylglutaryl-[acp] methyl ester + NADPH + H+ <=> Glutaryl-[acp] methyl ester + NADP+ (R10118, EC 1.3.1.10). Catalysed by enoyl-[acyl-carrier protein] reductase I: CWO_01385.
6) Glutaryl-[acp] methyl ester => 3-Ketopimeloyl-[acp] methyl ester. Glutaryl-[acp] methyl ester + Malonyl-[acyl-carrier protein] <=> 3-Ketopimeloyl-[acp] methyl ester + CO2 + Acyl-carrier protein (R10119, EC 2.3.1.41). Catalysed by 3-oxoacyl-[acyl-carrier-protein] synthase I: CWO_00435.
7) 3-Ketopimeloyl-[acp] methyl ester => 3-Hydroxypimeloyl-[acp] methyl ester. 3-Ketopimeloyl-[acp] methyl ester + NADPH + H+ <=> 3-Hydroxypimeloyl-[acp] methyl ester + NADP+ (R10120, EC 1.1.1.100). Catalysed by 3-oxoacyl-[acyl-carrier protein] reductase: CWO_01850.
8) 3-Hydroxypimeloyl-[acp] methyl ester => Enoylpimeloyl-[acp] methyl ester. 3-Hydroxypimeloyl-[acp] methyl ester <=> Enoylpimeloyl-[acp] methyl ester + H2O (R10121, EC 4.2.1.59). Catalysed by 3-hydroxyacyl-[acyl-carrier-protein] dehydratase: fabZ.
9) Enoylpimeloyl-[acp] methyl ester => Pimeloyl-[acyl-carrier protein] methyl ester. Enoylpimeloyl-[acp] methyl ester + NADPH + H+ <=> Pimeloyl-[acyl-carrier protein] methyl ester + NADP+ (R10122, EC 1.3.1.10). Catalysed by enoyl-[acyl-carrier protein] reductase I: CWO_01385.
10) Pimeloyl-[acyl-carrier protein] methyl ester => Pimeloyl-[acyl-carrier protein]. Reaction R09725. No gene is listed for this step.

Biotin biosynthesis, pimeloyl-ACP/CoA => biotin (module M00123, partly present):
1) Pimeloyl-[acyl-carrier protein] => 8-Amino-7-oxononanoate. Reaction R10124. No gene is listed for this step.
2) New starting compound: Pimeloyl-CoA => 8-Amino-7-oxononanoate. Reaction R03210. No gene is listed for this step.
3) 8-Amino-7-oxononanoate => 7,8-Diaminononanoate. S-Adenosyl-L-methionine + 8-Amino-7-oxononanoate <=> S-Adenosyl-4-methylthio-2-oxobutanoate + 7,8-Diaminononanoate (R03231, EC 2.6.1.62). Catalysed by adenosylmethionine---8-amino-7-oxononanoate aminotransferase: CWO_01525.
4) 7,8-Diaminononanoate => Dethiobiotin. ATP + 7,8-Diaminononanoate + CO2 <=> ADP + Orthophosphate + Dethiobiotin (R03182, EC 6.3.3.3). Catalysed by dethiobiotin synthetase: CWO_01515.
5) Dethiobiotin => Biotin. Dethiobiotin + Sulfur donor + 2 S-Adenosyl-L-methionine + 2 e- + 2 H+ <=> Biotin + 2 L-Methionine + 2 5'-Deoxyadenosine (R01078, EC 2.8.1.6). Catalysed by biotin synthase: CWO_01520.

Further reactions:
- 8-Amino-7-(carboxyamino)nonanoate => Dethiobiotin. 8-Amino-7-(carboxyamino)nonanoate + ATP <=> Dethiobiotin + ADP + Orthophosphate (R12934, EC 6.3.3.3). Catalysed by dethiobiotin synthetase: CWO_01515.
